Carotenoid biosynthesis in Citrobacter portucalensis
Subsystem of 1639133.19 (emmamglass/ProbioticsAndWomensHealth), a genome-scale metabolic model of Citrobacter portucalensis. It holds 5 reactions and 1 gene.
The model file names no subsystems; reactions are grouped by the subsystem or pathway that their identifiers have in BiGG, VMH, KEGG or MetaCyc, so a group may be only a fragment of its pathway.
Identifiers like lim:L103DPR2_00970 are KEGG genes, often of other species, which seem to stand in for this genome's matching genes.

1. S-Adenosyl-L-Methionine:Demethylspheroidene O-Methyltransferase, EC 2.1.1.-, 2.1.1.210
   3,4-Dehydrorhodopin + S-Adenosyl-L-methionine ⇌ Anhydrorhodovibrin + S-Adenosyl-homocysteine + H+  (cytosol)
   Genes: lim:L103DPR2_00970

2. S-Adenosyl-L-Methionine:Demethylspheroidene O-Methyltransferase, EC 2.1.1.-, 2.1.1.210
   Hydroxyspirilloxanthin + S-Adenosyl-L-methionine ⇌ Spirilloxanthin + S-Adenosyl-homocysteine + H+  (cytosol)
   Genes: lim:L103DPR2_00970

3. S-Adenosyl-L-Methionine:Demethylspheroidene O-Methyltransferase, EC 2.1.1.210
   Rhodopin + S-Adenosyl-L-methionine ⇌ 3,4-Dihydroanhydrorhodovibrin + S-Adenosyl-homocysteine + H+  (cytosol)
   Genes: lim:L103DPR2_00970

4. S-Adenosyl-L-Methionine:Demethylspheroidene O-Methyltransferase, EC 2.1.1.210
   3',4'-Dihydrorhodovibrin + S-Adenosyl-L-methionine ⇌ 3,4,3',4'-Tetrahydrospirilloxanthin + S-Adenosyl-homocysteine + H+  (cytosol)
   Genes: lim:L103DPR2_00970

5. S-Adenosyl-L-Methionine:Demethylspheroidene O-Methyltransferase, EC 2.1.1.210
   Demethylspheroidene + S-Adenosyl-L-methionine ⇌ Spheroidene + S-Adenosyl-homocysteine + H+  (cytosol)
   Genes: lim:L103DPR2_00970